EMBL GEMs Collinsella tanakaei YIT 12063: Energy Metabolism
Organism: Collinsella tanakaei YIT 12063
4 reactions and 7 genes.
The model file names no subsystems; reactions are grouped by the subsystem or pathway that their identifiers have in BiGG, VMH, KEGG or MetaCyc, so a group may be only a fragment of its pathway.

- 2 H+ [cytosol] + H2 [cytosol] + Menaquinone 8 [cytosol] -> Menaquinol 8 [cytosol] + 2 H+ [extracellular space]. Hydrogenase (menaquinone8: 2 protons), encoded by HMPREF9452_RS05895 and HMPREF9452_RS05900.
- Flavin adenine dinucleotide reduced + 2 Nicotinamide adenine dinucleotide + Ferredoxin (reduced form 4:2) <-> Flavin adenine dinucleotide oxidized + 2 Nicotinamide adenine dinucleotide - reduced + Ferredoxin (oxidized form 4:2) in the cytosol. NAD:FAD oxidoreductase, encoded by HMPREF9452_RS10730 and WP_040363106.1.
- Nicotinamide adenine dinucleotide - reduced + 2 Rubredoxin oxidized -> H+ + Nicotinamide adenine dinucleotide + 2 Rubredoxin reduced in the cytosol. Rubredoxin oxidoreductase, encoded by rbr and nox.
- 4 H+ + O2 + 4 Rubredoxin reduced -> 2 H2O + 4 Rubredoxin oxidized in the cytosol. Rubredoxin oxygen reductase, encoded by rbr and HMPREF9452_RS10290.